TBepi3256_SEED_model (celawson87/reverseEcology): beta-Alanine metabolism
Organism: an organism or community that the file does not name
3 reactions and 3 genes.
The model file names no subsystems; reactions are grouped by the subsystem or pathway that their identifiers have in BiGG, VMH, KEGG or MetaCyc, so a group may be only a fragment of its pathway.

- 3-Oxopropanoate + L-Alanine <=> beta-Alanine + Pyruvate in the cytosol_0. L-Alanine:3-oxopropanoate aminotransferase (EC 2.6.1.18), encoded by TBepi3256_CDS_711.
- beta-Alanine + ATP + Pantoate => AMP + PAN + PPi in the cytosol_0. Pantoate beta alanine ligase AMP forming (EC 6.3.2.1), encoded by TBepi3256_CDS_990.
- NAD + CoA + 3-Oxopropanoate <=> CO2 + NADH + Acetyl-CoA in the cytosol_0. 3-Oxopropanoate:NAD+ oxidoreductase (decarboxylating, (EC 1.2.1.18), encoded by TBepi3256_CDS_1306.